A KEGG organism pathway
Organism: Haemophilus sp. oral taxon 036 (Prokaryotes > Bacteria > other Gammaproteobacteria > Haemophilus) (part 1 of 2)
The steps and any description are KEGG's general ones. This genome's genes are matched to them by orthology.

## Reaction sequence 1
1. Pyruvate <=> (S)-2-Acetolactate. (S)-2-Acetolactate + CO2 <=> 2 Pyruvate (R00226, EC 2.2.1.6). Catalysed by acetolactate synthase I/II/III large subunit: C3V42_00505, C3V42_04640; acetolactate synthase I/III small subunit: ilvN (C3V42_00500); acetolactate synthase II small subunit: C3V42_04635.
2. (S)-2-Acetolactate <=> 3-Hydroxy-3-methyl-2-oxobutanoic acid (R05071, EC 1.1.1.86). Catalysed by ketol-acid reductoisomerase: C3V42_03965.
3. 3-Hydroxy-3-methyl-2-oxobutanoic acid <=> (R)-2,3-Dihydroxy-3-methylbutanoate. (R)-2,3-Dihydroxy-3-methylbutanoate + NADP+ <=> 3-Hydroxy-3-methyl-2-oxobutanoic acid + NADPH + H+ (R04440, EC 1.1.1.86). Catalysed by ketol-acid reductoisomerase: C3V42_03965.
  Alternative to steps 2-3: (S)-2-Acetolactate => (R)-2,3-Dihydroxy-3-methylbutanoate. (R)-2,3-Dihydroxy-3-methylbutanoate + NADP+ <=> (S)-2-Acetolactate + NADPH + H+ (R04439, EC 1.1.1.86). Catalysed by ketol-acid reductoisomerase: C3V42_03965.
4. (R)-2,3-Dihydroxy-3-methylbutanoate <=> 3-Methyl-2-oxobutanoic acid. (R)-2,3-Dihydroxy-3-methylbutanoate <=> 3-Methyl-2-oxobutanoic acid + H2O (R04441, EC 4.2.1.9). Catalysed by dihydroxy-acid dehydratase: C3V42_04630.
5. 3-Methyl-2-oxobutanoic acid <=> L-Valine. L-Valine + 2-Oxoglutarate <=> 3-Methyl-2-oxobutanoic acid + L-Glutamate (R01214, EC 2.6.1.42). Catalysed by branched-chain amino acid aminotransferase: C3V42_07285.
6. New starting compound: 2-Oxobutanoate <=> (S)-2-Aceto-2-hydroxybutanoate. Pyruvate + 2-Oxobutanoate <=> (S)-2-Aceto-2-hydroxybutanoate + CO2 (R08648, EC 2.2.1.6). Catalysed by acetolactate synthase I/II/III large subunit: C3V42_00505, C3V42_04640; acetolactate synthase I/III small subunit: ilvN; acetolactate synthase II small subunit: C3V42_04635.
7. (S)-2-Aceto-2-hydroxybutanoate <=> (R)-3-Hydroxy-3-methyl-2-oxopentanoate (R05069, EC 1.1.1.86). Catalysed by ketol-acid reductoisomerase: C3V42_03965.
8. (R)-3-Hydroxy-3-methyl-2-oxopentanoate <=> (R)-2,3-Dihydroxy-3-methylpentanoate. (R)-2,3-Dihydroxy-3-methylpentanoate + NADP+ <=> (R)-3-Hydroxy-3-methyl-2-oxopentanoate + NADPH + H+ (R05068, EC 1.1.1.86). Catalysed by ketol-acid reductoisomerase: C3V42_03965.
9. (R)-2,3-Dihydroxy-3-methylpentanoate <=> (S)-3-Methyl-2-oxopentanoic acid. (R)-2,3-Dihydroxy-3-methylpentanoate <=> (S)-3-Methyl-2-oxopentanoic acid + H2O (R05070, EC 4.2.1.9). Catalysed by dihydroxy-acid dehydratase: C3V42_04630.
10. (S)-3-Methyl-2-oxopentanoic acid <=> L-Isoleucine. L-Isoleucine + 2-Oxoglutarate <=> (S)-3-Methyl-2-oxopentanoic acid + L-Glutamate (R02199, EC 2.6.1.42). Catalysed by branched-chain amino acid aminotransferase: C3V42_07285.

## Reaction sequence 2
1. L-Glutamate <=> L-Glutamyl-tRNA(Glu). tRNA(Glu) + L-Glutamate + ATP <=> L-Glutamyl-tRNA(Glu) + Diphosphate + AMP (R05578, EC 6.1.1.17). Catalysed by glutamyl-tRNA synthetase: C3V42_03200.
2. L-Glutamyl-tRNA(Glu) <=> (S)-4-Amino-5-oxopentanoate. L-Glutamyl-tRNA(Glu) + NADPH + H+ <=> (S)-4-Amino-5-oxopentanoate + tRNA(Glu) + NADP+ (R04109, EC 1.2.1.70). Catalysed by glutamyl-tRNA reductase: C3V42_07780.
3. (S)-4-Amino-5-oxopentanoate <=> 5-Aminolevulinate. 5-Aminolevulinate <=> (S)-4-Amino-5-oxopentanoate (R02272, EC 5.4.3.8). Catalysed by glutamate-1-semialdehyde 2,1-aminomutase: hemL (C3V42_07655).
4. 5-Aminolevulinate <=> Porphobilinogen. 2 5-Aminolevulinate <=> Porphobilinogen + 2 H2O (R00036, EC 4.2.1.24). Catalysed by porphobilinogen synthase: C3V42_01695.
5. Porphobilinogen <=> Hydroxymethylbilane. 4 Porphobilinogen + H2O <=> Hydroxymethylbilane + 4 Ammonia (R00084, EC 2.5.1.61). Catalysed by hydroxymethylbilane synthase: C3V42_04235.
6. Hydroxymethylbilane <=> Uroporphyrinogen III. Hydroxymethylbilane <=> Uroporphyrinogen III + H2O (R03165, EC 4.2.1.75). Catalysed by uroporphyrinogen-III synthase: C3V42_04230.
7. Uroporphyrinogen III <=> Coproporphyrinogen III. Uroporphyrinogen III <=> Coproporphyrinogen III + 4 CO2 (R03197, EC 4.1.1.37). Catalysed by uroporphyrinogen decarboxylase: C3V42_02775.
8. Coproporphyrinogen III <=> Protoporphyrinogen IX. Coproporphyrinogen III + 2 S-Adenosyl-L-methionine <=> Protoporphyrinogen IX + 2 CO2 + 2 L-Methionine + 2 5'-Deoxyadenosine (R06895, EC 1.3.98.3). Catalysed by oxygen-independent coproporphyrinogen III oxidase: hemN (C3V42_05405).
9. Protoporphyrinogen IX <=> Protoporphyrin. Protoporphyrinogen IX + 3 Quinone <=> Protoporphyrin + 3 Hydroquinone (R09489, EC 1.3.5.3). Catalysed by menaquinone-dependent protoporphyrinogen oxidase: C3V42_05200.
10. Protoporphyrin <=> Heme. Protoporphyrin + Fe2+ <=> Heme + 2 H+ (R00310, EC 4.98.1.1). Catalysed by protoporphyrin/coproporphyrin ferrochelatase: C3V42_01345.

## Reaction sequence 3
1. Phosphoenolpyruvate + D-Erythrose 4-phosphate <=> 2-Dehydro-3-deoxy-D-arabino-heptonate 7-phosphate. Phosphoenolpyruvate + D-Erythrose 4-phosphate + H2O <=> 2-Dehydro-3-deoxy-D-arabino-heptonate 7-phosphate + Orthophosphate (R01826, EC 2.5.1.54). Catalysed by 3-deoxy-7-phosphoheptulonate synthase: C3V42_07845.
2. 2-Dehydro-3-deoxy-D-arabino-heptonate 7-phosphate <=> 3-Dehydroquinate. 2-Dehydro-3-deoxy-D-arabino-heptonate 7-phosphate <=> 3-Dehydroquinate + Orthophosphate (R03083, EC 4.2.3.4). Catalysed by 3-dehydroquinate synthase: C3V42_05740.
3. 3-Dehydroquinate <=> 3-Dehydroshikimate. 3-Dehydroquinate <=> 3-Dehydroshikimate + H2O (R03084, EC 4.2.1.10). Catalysed by 3-dehydroquinate dehydratase II: aroQ (C3V42_02710).
4. 3-Dehydroshikimate <=> Shikimate. Shikimate + NADP+ <=> 3-Dehydroshikimate + NADPH + H+ (R02413, EC 1.1.1.25). Catalysed by shikimate dehydrogenase: aroE (C3V42_03835), C3V42_04590.
5. Shikimate <=> Shikimate 3-phosphate. ATP + Shikimate <=> ADP + Shikimate 3-phosphate (R02412, EC 2.7.1.71). Catalysed by shikimate kinase: C3V42_05735.
6. Shikimate 3-phosphate <=> 5-O-(1-Carboxyvinyl)-3-phosphoshikimate. Phosphoenolpyruvate + Shikimate 3-phosphate <=> Orthophosphate + 5-O-(1-Carboxyvinyl)-3-phosphoshikimate (R03460, EC 2.5.1.19). Catalysed by 3-phosphoshikimate 1-carboxyvinyltransferase: aroA (C3V42_00530).
7. 5-O-(1-Carboxyvinyl)-3-phosphoshikimate <=> Chorismate. 5-O-(1-Carboxyvinyl)-3-phosphoshikimate <=> Chorismate + Orthophosphate (R01714, EC 4.2.3.5). Catalysed by chorismate synthase: C3V42_01605.

## Reaction sequence 4
1. Chorismate <=> Anthranilate. Chorismate + Ammonia <=> Anthranilate + Pyruvate + H2O (R00985, EC 4.1.3.27). Catalysed by anthranilate synthase component I: C3V42_00120; anthranilate synthase component II: C3V42_00125. Alternatively: Chorismate + L-Glutamine <=> Anthranilate + Pyruvate + L-Glutamate (R00986, EC 4.1.3.27). Catalysed by anthranilate synthase component I: C3V42_00120; anthranilate synthase component II: C3V42_00125.
2. Anthranilate <=> N-(5-Phospho-D-ribosyl)anthranilate. N-(5-Phospho-D-ribosyl)anthranilate + Diphosphate <=> Anthranilate + 5-Phospho-alpha-D-ribose 1-diphosphate (R01073, EC 2.4.2.18). Catalysed by anthranilate phosphoribosyltransferase: trpD (C3V42_00135).
3. N-(5-Phospho-D-ribosyl)anthranilate <=> 1-(2-Carboxyphenylamino)-1-deoxy-D-ribulose 5-phosphate (R03509, EC 5.3.1.24). Catalysed by indole-3-glycerol phosphate synthase / phosphoribosylanthranilate isomerase: C3V42_00145.
4. 1-(2-Carboxyphenylamino)-1-deoxy-D-ribulose 5-phosphate <=> Indoleglycerol phosphate. 1-(2-Carboxyphenylamino)-1-deoxy-D-ribulose 5-phosphate <=> Indoleglycerol phosphate + CO2 + H2O (R03508, EC 4.1.1.48). Catalysed by indole-3-glycerol phosphate synthase / phosphoribosylanthranilate isomerase: C3V42_00145.
5. Indoleglycerol phosphate <=> L-Tryptophan. L-Serine + Indoleglycerol phosphate <=> L-Tryptophan + D-Glyceraldehyde 3-phosphate + H2O (R02722, EC 4.2.1.20). Catalysed by tryptophan synthase alpha chain: C3V42_08630; tryptophan synthase beta chain: trpB (C3V42_08625).

## Reaction sequence 5
1. L-Aspartate <=> 4-Phospho-L-aspartate. ATP + L-Aspartate <=> ADP + 4-Phospho-L-aspartate (R00480, EC 2.7.2.4). Catalysed by aspartate kinase: C3V42_00890; bifunctional aspartokinase / homoserine dehydrogenase 1: C3V42_01980.
2. 4-Phospho-L-aspartate <=> L-Aspartate 4-semialdehyde. L-Aspartate 4-semialdehyde + Orthophosphate + NADP+ <=> 4-Phospho-L-aspartate + NADPH + H+ (R02291, EC 1.2.1.11). Catalysed by aspartate-semialdehyde dehydrogenase: asd (C3V42_03755).
3. L-Aspartate 4-semialdehyde <=> L-Homoserine. L-Homoserine + NAD+ <=> L-Aspartate 4-semialdehyde + NADH + H+ (R01773, EC 1.1.1.3). Catalysed by bifunctional aspartokinase / homoserine dehydrogenase 1: C3V42_01980. Alternatively: L-Homoserine + NADP+ <=> L-Aspartate 4-semialdehyde + NADPH + H+ (R01775, EC 1.1.1.3). Catalysed by bifunctional aspartokinase / homoserine dehydrogenase 1: C3V42_01980.
4. L-Homoserine <=> O-Phospho-L-homoserine. ATP + L-Homoserine <=> ADP + O-Phospho-L-homoserine (R01771, EC 2.7.1.39). Catalysed by homoserine kinase: C3V42_01975.
5. O-Phospho-L-homoserine <=> L-Threonine. O-Phospho-L-homoserine + H2O <=> L-Threonine + Orthophosphate (R01466, EC 4.2.3.1). Catalysed by threonine synthase: C3V42_01970.

## Reaction sequence 6
1. 3-Methyl-2-oxobutanoic acid + Acetyl-CoA <=> alpha-Isopropylmalate. alpha-Isopropylmalate + CoA <=> Acetyl-CoA + 3-Methyl-2-oxobutanoic acid + H2O (R01213, EC 2.3.3.13). Catalysed by 2-isopropylmalate synthase: C3V42_02340.
2. alpha-Isopropylmalate <=> (2R,3S)-3-Isopropylmalate. alpha-Isopropylmalate <=> 2-Isopropylmaleate + H2O (R03968, EC 4.2.1.33). Catalysed by 3-isopropylmalate/(R)-2-methylmalate dehydratase large subunit: leuC (C3V42_02330); 3-isopropylmalate/(R)-2-methylmalate dehydratase small subunit: leuD (C3V42_02325). Then: (2R,3S)-3-Isopropylmalate <=> 2-Isopropylmaleate + H2O (R04001, EC 4.2.1.33). Catalysed by 3-isopropylmalate/(R)-2-methylmalate dehydratase large subunit: leuC; 3-isopropylmalate/(R)-2-methylmalate dehydratase small subunit: leuD.
3. (2R,3S)-3-Isopropylmalate => 4-Methyl-2-oxopentanoate. (2R,3S)-3-Isopropylmalate + NAD+ <=> (2S)-2-Isopropyl-3-oxosuccinate + NADH + H+ (R04426, EC 1.1.1.85). Catalysed by 3-isopropylmalate dehydrogenase: leuB (C3V42_02335). Then: 4-Methyl-2-oxopentanoate + CO2 <=> (2S)-2-Isopropyl-3-oxosuccinate (R01652). Non-enzymatic.

## Reaction sequence 7
1. D-Glucose 1-phosphate <=> dTDP-glucose. dTTP + D-Glucose 1-phosphate <=> Diphosphate + dTDP-glucose (R02328, EC 2.7.7.24). Catalysed by glucose-1-phosphate thymidylyltransferase: rfbA (C3V42_05585).
2. dTDP-glucose <=> dTDP-4-oxo-6-deoxy-D-glucose. dTDP-glucose <=> dTDP-4-oxo-6-deoxy-D-glucose + H2O (R06513, EC 4.2.1.46). Catalysed by dTDP-glucose 4,6-dehydratase: C3V42_05580.
3. dTDP-4-oxo-6-deoxy-D-glucose <=> dTDP-4-dehydro-beta-L-rhamnose (R06514, EC 5.1.3.13). Catalysed by dTDP-4-dehydrorhamnose 3,5-epimerase: rfbC (C3V42_05600).
4. dTDP-4-dehydro-beta-L-rhamnose <=> dTDP-L-rhamnose. dTDP-L-rhamnose + NADP+ <=> dTDP-4-dehydro-beta-L-rhamnose + NADPH + H+ (R02777, EC 1.1.1.133). Catalysed by dTDP-4-dehydrorhamnose reductase: rfbD (C3V42_05590).

## Reaction sequence 8
1. L-Serine <=> O-Acetyl-L-serine. L-Serine + Acetyl-CoA <=> O-Acetyl-L-serine + CoA (R00586, EC 2.3.1.30). Catalysed by serine O-acetyltransferase: C3V42_04585.
2. O-Acetyl-L-serine + Hydrogen sulfide <=> L-Cysteine. O-Acetyl-L-serine + Hydrogen sulfide <=> L-Cysteine + Acetate (R00897, EC 2.5.1.47). Catalysed by cysteine synthase: cysK (C3V42_05505).

## Reaction sequence 9 (genes listed for only part of it)
1. GTP <=> 2,5-Diamino-6-(5-phospho-D-ribosylamino)pyrimidin-4(3H)-one. GTP + 4 H2O <=> Formate + 2,5-Diamino-6-(5-phospho-D-ribosylamino)pyrimidin-4(3H)-one + 2 Orthophosphate (R00425, EC 3.5.4.25). Catalysed by GTP cyclohydrolase II: ribA (C3V42_07230).
2. 2,5-Diamino-6-(5-phospho-D-ribosylamino)pyrimidin-4(3H)-one <=> 5-Amino-6-(5'-phosphoribosylamino)uracil. 2,5-Diamino-6-(5-phospho-D-ribosylamino)pyrimidin-4(3H)-one + H2O <=> 5-Amino-6-(5'-phosphoribosylamino)uracil + Ammonia (R03459, EC 3.5.4.26). Catalysed by diaminohydroxyphosphoribosylaminopyrimidine deaminase / 5-amino-6-(5-phosphoribosylamino)uracil reductase: C3V42_03245.
3. 5-Amino-6-(5'-phosphoribosylamino)uracil <=> 5-Amino-6-(5'-phospho-D-ribitylamino)uracil. 5-Amino-6-(5'-phospho-D-ribitylamino)uracil + NADP+ <=> 5-Amino-6-(5'-phosphoribosylamino)uracil + NADPH + H+ (R03458, EC 1.1.1.193). Catalysed by diaminohydroxyphosphoribosylaminopyrimidine deaminase / 5-amino-6-(5-phosphoribosylamino)uracil reductase: C3V42_03245.
4. 5-Amino-6-(5'-phospho-D-ribitylamino)uracil <=> 5-Amino-6-(1-D-ribitylamino)uracil. Reaction R07280. No gene is listed for this step.
5. New starting compound: D-Ribulose 5-phosphate <=> L-3,4-Dihydroxybutan-2-one 4-phosphate. D-Ribulose 5-phosphate <=> L-3,4-Dihydroxybutan-2-one 4-phosphate + Formate (R07281, EC 4.1.99.12). Catalysed by 3,4-dihydroxy 2-butanone 4-phosphate synthase: C3V42_02950.
6. 5-Amino-6-(1-D-ribitylamino)uracil + L-3,4-Dihydroxybutan-2-one 4-phosphate <=> 6,7-Dimethyl-8-(D-ribityl)lumazine. 5-Amino-6-(1-D-ribitylamino)uracil + L-3,4-Dihydroxybutan-2-one 4-phosphate <=> 6,7-Dimethyl-8-(D-ribityl)lumazine + 2 H2O + Orthophosphate (R04457, EC 2.5.1.78). Catalysed by 6,7-dimethyl-8-ribityllumazine synthase: C3V42_08150.
7. 6,7-Dimethyl-8-(D-ribityl)lumazine <=> Riboflavin. 2 6,7-Dimethyl-8-(D-ribityl)lumazine <=> Riboflavin + 5-Amino-6-(1-D-ribitylamino)uracil (R00066, EC 2.5.1.9). Catalysed by riboflavin synthase: C3V42_07810.
8. Riboflavin <=> FMN. ATP + Riboflavin <=> ADP + FMN (R00549, EC 2.7.1.26). Catalysed by riboflavin kinase / FMN adenylyltransferase: C3V42_05300.
9. FMN <=> FAD. ATP + FMN <=> Diphosphate + FAD (R00161, EC 2.7.7.2). Catalysed by riboflavin kinase / FMN adenylyltransferase: C3V42_05300.

## Reaction sequence 10 (genes listed for only part of it)
1. Chorismate <=> Isochorismate (R01717, EC 5.4.4.2). Catalysed by menaquinone-specific isochorismate synthase: C3V42_07025.
2. Isochorismate <=> 2-Succinyl-5-enolpyruvyl-6-hydroxy-3-cyclohexene-1-carboxylate. Isochorismate + 2-Oxoglutarate <=> 2-Succinyl-5-enolpyruvyl-6-hydroxy-3-cyclohexene-1-carboxylate + CO2 (R08165, EC 2.2.1.9). Catalysed by 2-succinyl-5-enolpyruvyl-6-hydroxy-3-cyclohexene-1-carboxylate synthase: C3V42_07020.
3. 2-Succinyl-5-enolpyruvyl-6-hydroxy-3-cyclohexene-1-carboxylate <=> (1R,6R)-6-Hydroxy-2-succinylcyclohexa-2,4-diene-1-carboxylate. 2-Succinyl-5-enolpyruvyl-6-hydroxy-3-cyclohexene-1-carboxylate <=> (1R,6R)-6-Hydroxy-2-succinylcyclohexa-2,4-diene-1-carboxylate + Pyruvate (R08166, EC 4.2.99.20). Catalysed by 2-succinyl-6-hydroxy-2,4-cyclohexadiene-1-carboxylate synthase: C3V42_07015.
4. (1R,6R)-6-Hydroxy-2-succinylcyclohexa-2,4-diene-1-carboxylate <=> 2-Succinylbenzoate. 2-Succinylbenzoate + H2O <=> (1R,6R)-6-Hydroxy-2-succinylcyclohexa-2,4-diene-1-carboxylate (R04031, EC 4.2.1.113). Catalysed by o-succinylbenzoate synthase: C3V42_02705.
5. 2-Succinylbenzoate <=> 2-Succinylbenzoyl-CoA. ATP + 2-Succinylbenzoate + CoA <=> AMP + Diphosphate + 2-Succinylbenzoyl-CoA (R04030, EC 6.2.1.26). Catalysed by o-succinylbenzoate---CoA ligase: C3V42_01615.
6. 2-Succinylbenzoyl-CoA <=> 1,4-Dihydroxy-2-naphthoyl-CoA. 2-Succinylbenzoyl-CoA <=> 1,4-Dihydroxy-2-naphthoyl-CoA + H2O (R07263, EC 4.1.3.36). Catalysed by naphthoate synthase: C3V42_02700.
7. 1,4-Dihydroxy-2-naphthoyl-CoA <=> 1,4-Dihydroxy-2-naphthoate. 1,4-Dihydroxy-2-naphthoyl-CoA + H2O <=> 1,4-Dihydroxy-2-naphthoate + CoA (R07262, EC 3.1.2.28). Catalysed by 1,4-dihydroxy-2-naphthoyl-CoA hydrolase: C3V42_01340.
8. 1,4-Dihydroxy-2-naphthoate + all-trans-Polyprenyl diphosphate <=> Demethylmenaquinol. all-trans-Polyprenyl diphosphate + 1,4-Dihydroxy-2-naphthoate <=> Demethylmenaquinol + Diphosphate + CO2 (R10757, EC 2.5.1.74). Catalysed by 1,4-dihydroxy-2-naphthoate polyprenyltransferase: C3V42_02095.
9. Demethylmenaquinol <=> Menaquinol. Reaction R09736. No gene is listed for this step.

## Reaction sequence 11 (genes listed for only part of it)
1. D-Glyceraldehyde 3-phosphate + Pyruvate <=> 1-Deoxy-D-xylulose 5-phosphate. Pyruvate + D-Glyceraldehyde 3-phosphate <=> 1-Deoxy-D-xylulose 5-phosphate + CO2 (R05636, EC 2.2.1.7). Catalysed by 1-deoxy-D-xylulose-5-phosphate synthase: C3V42_00040.
2. 1-Deoxy-D-xylulose 5-phosphate <=> 2-C-Methyl-D-erythritol 4-phosphate. 2-C-Methyl-D-erythritol 4-phosphate + NADP+ <=> 1-Deoxy-D-xylulose 5-phosphate + NADPH + H+ (R05688, EC 1.1.1.267). Catalysed by 1-deoxy-D-xylulose-5-phosphate reductoisomerase: C3V42_05705.
3. 2-C-Methyl-D-erythritol 4-phosphate <=> 4-(Cytidine 5'-diphospho)-2-C-methyl-D-erythritol. 2-C-Methyl-D-erythritol 4-phosphate + CTP <=> 4-(Cytidine 5'-diphospho)-2-C-methyl-D-erythritol + Diphosphate (R05633, EC 2.7.7.60). Catalysed by 2-C-methyl-D-erythritol 4-phosphate cytidylyltransferase: C3V42_04605.
4. 4-(Cytidine 5'-diphospho)-2-C-methyl-D-erythritol <=> 2-Phospho-4-(cytidine 5'-diphospho)-2-C-methyl-D-erythritol. 4-(Cytidine 5'-diphospho)-2-C-methyl-D-erythritol + ATP <=> 2-Phospho-4-(cytidine 5'-diphospho)-2-C-methyl-D-erythritol + ADP (R05634, EC 2.7.1.148). Catalysed by 4-diphosphocytidyl-2-C-methyl-D-erythritol kinase: C3V42_07970.
5. 2-Phospho-4-(cytidine 5'-diphospho)-2-C-methyl-D-erythritol <=> 2-C-Methyl-D-erythritol 2,4-cyclodiphosphate. 2-Phospho-4-(cytidine 5'-diphospho)-2-C-methyl-D-erythritol <=> 2-C-Methyl-D-erythritol 2,4-cyclodiphosphate + CMP (R05637, EC 4.6.1.12). Catalysed by 2-C-methyl-D-erythritol 2,4-cyclodiphosphate synthase: C3V42_04610.
6. 2-C-Methyl-D-erythritol 2,4-cyclodiphosphate <=> 1-Hydroxy-2-methyl-2-butenyl 4-diphosphate. 2-C-Methyl-D-erythritol 2,4-cyclodiphosphate + 2 Reduced ferredoxin <=> 1-Hydroxy-2-methyl-2-butenyl 4-diphosphate + H2O + 2 Oxidized ferredoxin (R08689, EC 1.17.7.1). Catalysed by (E)-4-hydroxy-3-methylbut-2-enyl-diphosphate synthase: C3V42_06955. Alternatively: 1-Hydroxy-2-methyl-2-butenyl 4-diphosphate + H2O + Oxidized flavodoxin <=> 2-C-Methyl-D-erythritol 2,4-cyclodiphosphate + Reduced flavodoxin (R10859, EC 1.17.7.3). Catalysed by (E)-4-hydroxy-3-methylbut-2-enyl-diphosphate synthase: C3V42_06955.
7. 1-Hydroxy-2-methyl-2-butenyl 4-diphosphate <=> Isopentenyl diphosphate. 1-Hydroxy-2-methyl-2-butenyl 4-diphosphate + 2 Reduced ferredoxin + 2 H+ <=> Isopentenyl diphosphate + 2 Oxidized ferredoxin + H2O (R05884, EC 1.17.7.4). Catalysed by 4-hydroxy-3-methylbut-2-en-1-yl diphosphate reductase: C3V42_05270.
8. Isopentenyl diphosphate <=> Dimethylallyl diphosphate. Reaction R01123. No gene is listed for this step.

## Reaction sequence 12 (genes listed for only part of it)
1. L-Aspartate <=> 4-Phospho-L-aspartate. Reaction R00480 (C3V42_00890, C3V42_01980), as in step 1 of reaction sequence 5.
2. 4-Phospho-L-aspartate <=> L-Aspartate 4-semialdehyde. Reaction R02291 (asd), as in step 2 of reaction sequence 5.
3. L-Aspartate 4-semialdehyde <=> (2S,4S)-4-Hydroxy-2,3,4,5-tetrahydrodipicolinate. L-Aspartate 4-semialdehyde + Pyruvate <=> (2S,4S)-4-Hydroxy-2,3,4,5-tetrahydrodipicolinate + H2O (R10147, EC 4.3.3.7). Catalysed by 4-hydroxy-tetrahydrodipicolinate synthase: C3V42_05325.
4. (2S,4S)-4-Hydroxy-2,3,4,5-tetrahydrodipicolinate <=> 2,3,4,5-Tetrahydrodipicolinate. 2,3,4,5-Tetrahydrodipicolinate + NAD+ + H2O <=> (2S,4S)-4-Hydroxy-2,3,4,5-tetrahydrodipicolinate + NADH + H+ (R04198, EC 1.17.1.8). Catalysed by 4-hydroxy-tetrahydrodipicolinate reductase: C3V42_08175. Alternatively: 2,3,4,5-Tetrahydrodipicolinate + NADP+ + H2O <=> (2S,4S)-4-Hydroxy-2,3,4,5-tetrahydrodipicolinate + NADPH + H+ (R04199, EC 1.17.1.8). Catalysed by 4-hydroxy-tetrahydrodipicolinate reductase: C3V42_08175.
5. 2,3,4,5-Tetrahydrodipicolinate <=> LL-2,6-Diaminoheptanedioate. Reaction R07613. No gene is listed for this step.
6. LL-2,6-Diaminoheptanedioate <=> meso-2,6-Diaminoheptanedioate (R02735, EC 5.1.1.7). Catalysed by diaminopimelate epimerase: C3V42_04145.
7. meso-2,6-Diaminoheptanedioate <=> L-Lysine. meso-2,6-Diaminoheptanedioate <=> L-Lysine + CO2 (R00451, EC 4.1.1.20). Catalysed by diaminopimelate decarboxylase: lysA (C3V42_04430).

## Reaction sequence 13 (genes listed for only part of it)
1. Ammonia <=> L-Glutamine. ATP + L-Glutamate + Ammonia <=> ADP + Orthophosphate + L-Glutamine (R00253, EC 6.3.1.2). Catalysed by glutamine synthetase: glnA (C3V42_05575).
2. L-Glutamine <=> Carbamoyl phosphate. Reaction R00575. No gene is listed for this step.
3. Carbamoyl phosphate <=> L-Citrulline. Carbamoyl phosphate + L-Ornithine <=> Orthophosphate + L-Citrulline (R01398, EC 2.1.3.3). Catalysed by ornithine carbamoyltransferase: C3V42_04320.
4. L-Citrulline <=> N-(L-Arginino)succinate. ATP + L-Citrulline + L-Aspartate <=> AMP + Diphosphate + N-(L-Arginino)succinate (R01954, EC 6.3.4.5). Catalysed by argininosuccinate synthase: C3V42_07620.
5. N-(L-Arginino)succinate <=> L-Arginine. N-(L-Arginino)succinate <=> Fumarate + L-Arginine (R01086, EC 4.3.2.1). Catalysed by argininosuccinate lyase: C3V42_03390.
6. L-Arginine <=> CO2 + Ammonia. Reaction R13308. No gene is listed for this step.

## Reaction sequence 14
1. Chorismate <=> Prephenate (R01715, EC 5.4.99.5). Catalysed by chorismate mutase / prephenate dehydratase: C3V42_01450; chorismate mutase / prephenate dehydrogenase: C3V42_00290.
2. Prephenate <=> Phenylpyruvate. Prephenate <=> Phenylpyruvate + H2O + CO2 (R01373, EC 4.2.1.51). Catalysed by chorismate mutase / prephenate dehydratase: C3V42_01450.
3. Phenylpyruvate <=> L-Phenylalanine. L-Phenylalanine + 2-Oxoglutarate <=> Phenylpyruvate + L-Glutamate (R00694, EC 2.6.1.1, 2.6.1.9). Catalysed by aspartate aminotransferase: C3V42_00095; histidinol-phosphate aminotransferase: C3V42_07345.

## Reaction sequence 15 (genes listed for only part of it)
1. Dimethylallyl diphosphate + Isopentenyl diphosphate <=> Geranyl diphosphate. Dimethylallyl diphosphate + Isopentenyl diphosphate <=> Diphosphate + Geranyl diphosphate (R01658, EC 2.5.1.1). Catalysed by farnesyl diphosphate synthase: C3V42_00035.
2. Geranyl diphosphate + Isopentenyl diphosphate <=> trans,trans-Farnesyl diphosphate. Geranyl diphosphate + Isopentenyl diphosphate <=> Diphosphate + trans,trans-Farnesyl diphosphate (R02003, EC 2.5.1.10). Catalysed by farnesyl diphosphate synthase: C3V42_00035.
3. trans,trans-Farnesyl diphosphate + Isopentenyl diphosphate <=> Geranylgeranyl diphosphate. Reaction R02061. No gene is listed for this step.

## Further reactions
  3-(Imidazol-4-yl)-2-oxopropyl phosphate <=> L-Histidinol phosphate. L-Histidinol phosphate + 2-Oxoglutarate <=> 3-(Imidazol-4-yl)-2-oxopropyl phosphate + L-Glutamate (R03243, EC 2.6.1.9). Catalysed by histidinol-phosphate aminotransferase: C3V42_07345.
  2-Phosphoglycolate <=> Glycolate. 2-Phosphoglycolate + H2O <=> Glycolate + Orthophosphate (R01334, EC 3.1.3.18). Catalysed by phosphoglycolate phosphatase: C3V42_04530.
  Hydrogen peroxide <=> Oxygen. 2 Hydrogen peroxide <=> Oxygen + 2 H2O (R00009, EC 1.11.1.6). Catalysed by catalase: C3V42_05420.
  Glycine <=> L-Serine. 5,10-Methylenetetrahydrofolate + Glycine + H2O <=> Tetrahydrofolate + L-Serine (R00945, EC 2.1.2.1). Catalysed by glycine hydroxymethyltransferase: glyA (C3V42_03330).
  Hydroxypyruvate <=> D-Glycerate. D-Glycerate + NAD+ <=> Hydroxypyruvate + NADH + H+ (R01388, EC 1.1.1.29). Catalysed by glycerate dehydrogenase: C3V42_00680.
  Glycine <=> Ammonia. Glycine + Tetrahydrofolate + NAD+ <=> 5,10-Methylenetetrahydrofolate + Ammonia + CO2 + NADH + H+ (R01221, EC 1.4.1.27). Catalysed by dihydrolipoyl dehydrogenase: lpdA (C3V42_01125).
  D-Fructose 6-phosphate <=> D-Mannose 6-phosphate. D-Mannose 6-phosphate <=> D-Fructose 6-phosphate (R00772, EC 5.3.1.8). Catalysed by mannose-6-phosphate isomerase: manA (C3V42_07695).
  D-Mannose 6-phosphate <=> D-Mannose 1-phosphate (R01818, EC 5.4.2.8). Catalysed by phosphomannomutase: C3V42_04615.
  Uroporphyrinogen III <=> Precorrin 2. 2 S-Adenosyl-L-methionine + Uroporphyrinogen III <=> 2 S-Adenosyl-L-homocysteine + Precorrin 2 (R03194, EC 2.1.1.107). Catalysed by uroporphyrin-III C-methyltransferase: C3V42_04225.
  Anthraniloyl-CoA <=> 2-Methylquinolin-4-ol. Anthraniloyl-CoA + 2 Malonyl-CoA <=> 2-Methylquinolin-4-ol + 3 CO2 + 3 CoA (R12049, EC 2.3.1.-). Catalysed by acyl carrier protein: C3V42_06585.
  Indoleglycerol phosphate <=> Indole. Indoleglycerol phosphate <=> Indole + D-Glyceraldehyde 3-phosphate (R02340, EC 4.2.1.20). Catalysed by tryptophan synthase alpha chain: C3V42_08630; tryptophan synthase beta chain: trpB.

Name of this pathway: Biosynthesis of secondary metabolites - Haemophilus sp. oral taxon 036
KEGG pathway hay01110
Class: Pathway map
